AGORA 1.03 Dyadobacter beijingensis DSM 21582, a genome-scale metabolic model of Dyadobacter beijingensis DSM 21582: subsystems with one or two reactions

Benzoate degradation
- 2-Hydroxymuconate ⇌ 4-Oxalocrotonate in the cytosol. 4-oxalocrotonate tautomerase, encoded by g.29596.CDS.2767.
- cis,cis-Muconate + proton ⇌ mucolactone in the cytosol. muconate cycloisomerase (EC 5.5.1.1), encoded by g.29596.CDS.6166.

Aminobenzoate degradation
- 4-hydroxybenzoate + proton ⇌ carbon dioxide + Phenol in the cytosol. 4 hydroxybenzoate carboxy lyase phenol forming, encoded by g.29596.CDS.4306.
- 4-nitrophenyl phosphate(2-) + Water → proton + hydrogenphosphate + 4-Hydroxynitrobenzene, p-Nitrophenol in the cytosol. 4-Nitrophenyl phosphate phosphohydrolase, encoded by g.29596.CDS.361 or g.29596.CDS.2564 or g.29596.CDS.3658 or g.29596.CDS.387.

Methane metabolism
- D-arabino-6-Phospho-hex-3-ulose ⇌ D-Fructose 6-phosphate in the cytosol. 6-phospho-3-hexuloisomerase, encoded by g.29596.CDS.2759.
- (2R)-O-phospho-3-sulfolactic acid ⇌ proton + Phosphoenolpyruvate + Sulfite in the cytosol. (2R)-O-phospho-3-sulfolactate sulfo-lyase, encoded by g.29596.CDS.1253.

Nucleotide sugar metabolism
- dTTP + D-Glucose 1-phosphate + proton → dTDP-glucose(2-) + Diphosphate in the cytosol. Glucose-1-Phosphate Thymidylyltransferase (EC 2.7.7.24), encoded by g.29596.CDS.5909 or g.29596.CDS.884.
- dTDP-glucose(2-) → dTDP-4-dehydro-6-deoxy-alpha-D-glucose(2-) + Water in the cytosol. DTDPglucose 4, 6-Dehydratase (EC 4.2.1.46), encoded by g.29596.CDS.457 or g.29596.CDS.4950 or g.29596.CDS.4883 or g.29596.CDS.2357 or g.29596.CDS.632.

tRNA Charging
- L-Glutamyl-tRNA(Glu) + proton + Nicotinamide adenine dinucleotide phosphate - reduced → L-Glutamate 1-semialdehyde + Nicotinamide adenine dinucleotide phosphate + tRNA (Glu) in the cytosol. glutamyl-tRNA reductase (EC 1.2.1.70), encoded by g.29596.CDS.506.
- ATP + L-glutamate(1-) + tRNA (Glu) → AMP + L-Glutamyl-tRNA(Glu) + Diphosphate in the cytosol. Glutamyl-tRNA synthetase (EC 6.1.1, 6.1.1.17, 6.1.1.24), encoded by g.29596.CDS.1590.

Squalene and cholesterol synthesis
- Isopentenyl diphosphate ⇌ Dimethylallyl diphosphate in the cytosol. Isopentenyl-Diphosphate D-Isomerase (EC 5.3.3.2), encoded by g.29596.CDS.1213.
- ATP + (R)-mevalonate → (R)-5-phosphonatomevalonate(3-) + ADP + proton in the cytosol. Mevalonate Kinase (ATP) Cytosol, encoded by g.29596.CDS.3935 or g.29596.CDS.5285.

O-Glycan degradation
- GT1b + Water → N-acetylneuraminate + GD1b in the cytosol. Sialidase, Cytosol (Neu2), encoded by g.29596.CDS.2112.

Aminophosphonate metabolism
- Water + Phosphonoacetaldehyde → acetaldehyde + hydrogenphosphate in the cytosol. phosphonoacetaldehyde hydrolase, encoded by g.29596.CDS.186.

Others
- Nicotinamide adenine dinucleotide phosphate + Protein dithiol ⇌ proton + Nicotinamide adenine dinucleotide phosphate - reduced + Protein disulfide in the cytosol. NADPH protein-disulfide oxidoreductase, encoded by g.29596.CDS.1325 or g.29596.CDS.3581.
- Water + Peptide-L-methionine + Oxidized thioredoxin ⇌ Peptide-L-methionine (R)-S-oxide + Reduced thioredoxin in the cytosol. Peptide-methionine thioredoxin-disulfide S-oxidoreductase, encoded by g.29596.CDS.2923 or g.29596.CDS.4687.

Vitamin A metabolism
- Nicotinamide adenine dinucleotide + All-trans-Retinol ⇌ proton + Nicotinamide adenine dinucleotide - reduced + All-trans-Retinal in the cytosol. Retinol Dehydrogenase (All-Trans) (EC 1.1.1.1, 1.1.1.105), encoded by g.29596.CDS.4756 or g.29596.CDS.4374 or g.29596.CDS.5898 or g.29596.CDS.4641.

Carbon fixation in photosynthetic organisms
- Water + Sedoheptulose 1,7-bisphosphate → hydrogenphosphate + Sedoheptulose 7-phosphate in the cytosol. Sedoheptulose 1,7-bisphosphate 1-phosphohydrolase, encoded by g.29596.CDS.874.

Steroid metabolism
- 3beta-hydroxyandrost-5-en-17-one 3-sulfate(1-) + Water → 3beta-hydroxyandrost-5-en-17-one + proton + sulfate in the cytosol. Steryl-Sulfatase (EC 3.1.6.2), encoded by g.29596.CDS.1121 or g.29596.CDS.970 or g.29596.CDS.1484 or g.29596.CDS.1810.

Bile acid synthesis
- Nicotinamide adenine dinucleotide + 5beta-cholestane-3alpha,7alpha,26-triol ⇌ proton + Nicotinamide adenine dinucleotide - reduced + 3alpha,7alpha-dihydroxy-5beta-cholestan-26-al in the cytosol. Alcohol Dehydrogenase Bile Acid Biosynthesis, encoded by g.29596.CDS.4641 or g.29596.CDS.5898 or g.29596.CDS.4374 or g.29596.CDS.4756.